1386087.3 (emmamglass/Bacterial_Pathogens_GENRE_Database): Transport
Organism: Neisseria meningitidis LNP21362
38 reactions.
The model file names no subsystems; reactions are grouped by the subsystem or pathway that their identifiers have in BiGG, VMH, KEGG or MetaCyc, so a group may be only a fragment of its pathway.

- Episterol [extracellular] ⇌ Episterol [cytosol]. ATP-dependent permease AUS1, no gene assigned.
- Phosphate [extracellular] ⇌ ATP [cytosol] + ADP [cytosol] + Phosphate [cytosol]. ADP:ATP exchange, no gene assigned.
- H+ [extracellular] + Nitrite [extracellular] + 3 mql7 [extracellular] ⇌ 3 Menaquinone 7 [cytosol] + 2 H2O [cytosol] + NH3 [cytosol]. Nitrite Reductase (EC 1.7.2.2), no gene assigned.
- 2 Co3+ [extracellular] + mql7 [extracellular] ⇌ 2 H+ [cytosol] + 2 Co2+ [cytosol] + Menaquinone 7 [cytosol]. Co(III) Reductase: S. oneidensis, no gene assigned.
- H+ [extracellular] + Co2+ [extracellular] ⇌ H+ [cytosol] + Co2+ [cytosol]. cobalt (Co+2) transport out via proton antiport (periplasm), no gene assigned.
- 3 ADP [cytosol] + 3 Phosphate [extracellular] + 14 H+ [extracellular] ⇌ 3 H2O [cytosol] + 3 ATP [cytosol] + 11 H+ [cytosol]. Light_rxn_2, no gene assigned.
- Glycerophosphoglycerol [extracellular] ⇌ Glycerophosphoglycerol [cytosol]. glycerophoglycerol transport via diffusion (extracellular to periplasm), no gene assigned.
- H2O [extracellular] ⇌ H2O [cytosol]. Trans-Rxnbwi-115401.Ce.Maizeexp.Oh_Oh, no gene assigned.
- TPP [extracellular] ⇌ TPP [cytosol]. Mitochondrial thiamine pyrophosphate carrier 1, no gene assigned.
- H+ [extracellular] + Nitrite [extracellular] ⇌ H+ [cytosol] + Nitrite [cytosol]. nitrite transport in via proton symport, reversible (periplasm), no gene assigned.
- hexacosanoate [extracellular] ⇌ hexacosanoate [cytosol]. fatty acid peroxisomal transport, no gene assigned.
- Mn2+ [extracellular] + H+ [extracellular] ⇌ Mn2+ [cytosol] + H+ [cytosol]. manganese transport in via proton symport (EC 2.A.55.-.-), no gene assigned.
- 2 H+ [extracellular] + K+ [extracellular] ⇌ 2 H+ [cytosol] + K+ [cytosol]. electrogenic potassium:proton antiport, no gene assigned.
- 2 H+ [extracellular] + 2 L-Histidine [extracellular] ⇌ 2 H+ [cytosol] + 2 L-Histidine [cytosol]. Cotransport of L-histidine and H+, no gene assigned.
- 2 H+ [extracellular] + Mg [extracellular] ⇌ 2 H+ [cytosol] + Mg [cytosol]. magnesium (Mg+2) transport in/out via proton antiport (periplasm), no gene assigned.
- H+ [extracellular] ⇌ NADH [cytosol] + H+ [cytosol]. Nadh Transport, Glyoxysome, no gene assigned.
- Ca2+ [extracellular] + H+ [extracellular] ⇌ Ca2+ [cytosol] + H+ [cytosol]. calcium transport in/out via proton antiporter (EC 2.A.19.-.-), no gene assigned.
- Dethiobiotin [extracellular] ⇌ Dethiobiotin [cytosol]. Transport of dethiobiotin, mitochondrial, no gene assigned.
- L-Isoleucine [extracellular] + Na+ [extracellular] ⇌ L-Isoleucine [cytosol] + Na+ [cytosol]. L-Isoleucine Transport In Via Sodium Symport, no gene assigned.
- 2 Glycine [extracellular] + 2 H+ [extracellular] ⇌ 2 Glycine [cytosol] + 2 H+ [cytosol]. Cotransport of L-glycine and H+, no gene assigned.
- D-Glucose [extracellular] + Phosphoenolpyruvate [cytosol] → Pyruvate [cytosol] + D-glucose-6-phosphate [cytosol]. D-Glucose Transport Via Pep:Pyr Pts, no gene assigned.
- L-Valine [extracellular] ⇌ L-Valine [cytosol]. Trans-Rxnbwi-115362.Ce.Maizeexp.Val_Val, no gene assigned.
- 2 L-Alanine [extracellular] + 2 H+ [extracellular] ⇌ 2 L-Alanine [cytosol] + 2 H+ [cytosol]. Cotransport of L-alanine and H+, no gene assigned.
- L-Glutamate [extracellular] + L-Proline [extracellular] ⇌ L-Glutamate [cytosol] + L-Proline [cytosol]. -, no gene assigned.
- L-Tryptophan [extracellular] ⇌ L-Tryptophan [cytosol]. tryptophan uptake, no gene assigned.
- 2 Cl- [extracellular] + H+ [extracellular] ⇌ H+ [cytosol] + 2 Cl- [cytosol]. Chloride/Proton Antiport, no gene assigned.
- L-Asparagine [extracellular] + Na+ [extracellular] ⇌ L-Asparagine [cytosol] + Na+ [cytosol]. Asparagine/Na+ symporter, no gene assigned.
- O2 [extracellular] + 4 H+ [extracellular] + 4 Fe2+ [extracellular] ⇌ 2 H2O [cytosol] + 4 fe3 [cytosol]. Ferric Iron Updtake (Oxidizing), Plasma Membrane, no gene assigned.
- O2 [extracellular] ⇌ O2 [cytosol]. Trans-Rxnavi-26568.Ce, no gene assigned.
- 2 H+ [extracellular] + 2 L-Cysteine [extracellular] ⇌ 2 H+ [cytosol] + 2 L-Cysteine [cytosol]. Cotransport of L-cysteine and H+, no gene assigned.
- H+ [extracellular] + L-Threonine [extracellular] ⇌ H+ [cytosol] + L-Threonine [cytosol]. Trans-Rxnbwi-115637.Ce.Maizeexp.Thr_Thr, no gene assigned.
- 2 L-Serine [extracellular] + 2 H+ [extracellular] ⇌ 2 L-Serine [cytosol] + 2 H+ [cytosol]. Cotransport of L-serine and H+, no gene assigned.
- L-Tyrosine [extracellular] + H+ [extracellular] ⇌ H+ [cytosol] + L-Tyrosine [cytosol]. Trans-Rxnbwi-115637.Ce.Maizeexp.Tyr_Tyr (EC 2.A.3.1.-), no gene assigned.
- 2 L-Phenylalanine [extracellular] + 2 H+ [extracellular] ⇌ 2 L-Phenylalanine [cytosol] + 2 H+ [cytosol]. Cotransport of L-phenylalanine and H+, no gene assigned.
- 2 L-Methionine [extracellular] + 2 H+ [extracellular] ⇌ 2 L-Methionine [cytosol] + 2 H+ [cytosol]. Cotransport of L-methionine and H+, no gene assigned.
- L-Arginine [extracellular] + L-Glutamine [extracellular] ⇌ L-Arginine [cytosol] + L-Glutamine [cytosol]. sodium independent glutamine/arginine exchange, no gene assigned.
- 2 H+ [extracellular] + 2 L-Leucine [extracellular] ⇌ 2 H+ [cytosol] + 2 L-Leucine [cytosol]. Cotransport of L-leucine and H+, no gene assigned.
- L-Lysine [extracellular] ⇌ L-Lysine [cytosol]. L-lysine transport via diffusion (extracellular to periplasm), no gene assigned.